Metabolic pathways - Mycobacteroides stephanolepidis (part 3 of 8)
KEGG pathway mste01100
Organism: Mycobacteroides stephanolepidis (Prokaryotes > Bacteria > Actinomycetota > Mycobacteroides)
Genes are placed on KEGG's reference pathway by orthology. The organism may not use every step.

[UDP-MurNAc biosynthesis, Fru-6P => UDP-MurNAc (module M00995, complete in this genome)]
(5) UDP-N-acetyl-alpha-D-glucosamine <=> UDP-N-acetyl-3-(1-carboxyvinyl)-D-glucosamine. Phosphoenolpyruvate + UDP-N-acetyl-alpha-D-glucosamine <=> UDP-N-acetyl-3-(1-carboxyvinyl)-D-glucosamine + Orthophosphate (R00660, EC 2.5.1.7). Catalysed by UDP-N-acetylglucosamine 1-carboxyvinyltransferase: murA (MSTE_01431).
(6) UDP-N-acetyl-3-(1-carboxyvinyl)-D-glucosamine <=> UDP-N-acetylmuramate. UDP-N-acetylmuramate + NAD+ <=> UDP-N-acetyl-3-(1-carboxyvinyl)-D-glucosamine + NADH + H+ (R03191, EC 1.3.1.98). Catalysed by UDP-N-acetylmuramate dehydrogenase: murB (MSTE_04239). Alternatively: UDP-N-acetylmuramate + NADP+ <=> UDP-N-acetyl-3-(1-carboxyvinyl)-D-glucosamine + NADPH + H+ (R03192, EC 1.3.1.98). Catalysed by UDP-N-acetylmuramate dehydrogenase: murB.

[Methylcitrate cycle (module M00982, complete in this genome)]
(1) Oxaloacetate + Propanoyl-CoA <=> 2-Methylcitrate. 2-Methylcitrate + CoA <=> Propanoyl-CoA + Oxaloacetate + H2O (R00931, EC 2.3.3.5). Catalysed by 2-methylcitrate synthase: MSTE_04790.
(2) 2-Methylcitrate <=> 2-Methyl-trans-aconitate. Reaction R11263. No gene is listed for this step.
(3) 2-Methyl-trans-aconitate <=> (Z)-But-2-ene-1,2,3-tricarboxylate. Reaction R11264. No gene is listed for this step.
Alternative to steps 2-3: 2-Methylcitrate <=> (Z)-But-2-ene-1,2,3-tricarboxylate. 2-Methylcitrate <=> (Z)-But-2-ene-1,2,3-tricarboxylate + H2O (R04424, EC 4.2.1.79). Catalysed by 2-methylcitrate dehydratase: MSTE_04788.
(4) (Z)-But-2-ene-1,2,3-tricarboxylate <=> (2S,3R)-3-Hydroxybutane-1,2,3-tricarboxylate. (2S,3R)-3-Hydroxybutane-1,2,3-tricarboxylate <=> (Z)-But-2-ene-1,2,3-tricarboxylate + H2O (R04425, EC 4.2.1.99). Catalysed by aconitate hydratase A / 2-methylisocitrate dehydratase: MSTE_02671.
(5) (2S,3R)-3-Hydroxybutane-1,2,3-tricarboxylate <=> Succinate. (2S,3R)-3-Hydroxybutane-1,2,3-tricarboxylate <=> Pyruvate + Succinate (R00409, EC 4.1.3.30). Catalysed by isocitrate/methylisocitrate lyase: MSTE_04272; methylisocitrate lyase: prpB (MSTE_04789).
(6) Succinate <=> Fumarate. Reaction R02164 (sdhA, MSTE_04591, MSTE_03826, MSTE_04592, MSTE_03823, MSTE_03824), as in step 8 of module M00009.
(7) Fumarate <=> (S)-Malate. Reaction R01082 (fumC), as in step 9 of module M00009.
(8) (S)-Malate <=> Oxaloacetate. Reaction R00361 (mqo_2), as in step 10 of module M00009.

[Threonine biosynthesis, aspartate => homoserine => threonine (module M00018, complete in this genome)]
(1) L-Aspartate <=> 4-Phospho-L-aspartate. Reaction R00480 (MSTE_00302), as in step 1 of module M00016.
(2) 4-Phospho-L-aspartate <=> L-Aspartate 4-semialdehyde. Reaction R02291 (asd), as in step 2 of module M00016.
(3) L-Aspartate 4-semialdehyde <=> L-Homoserine. L-Homoserine + NAD+ <=> L-Aspartate 4-semialdehyde + NADH + H+ (R01773, EC 1.1.1.3). Catalysed by homoserine dehydrogenase: MSTE_01407. Alternatively: L-Homoserine + NADP+ <=> L-Aspartate 4-semialdehyde + NADPH + H+ (R01775, EC 1.1.1.3). Catalysed by homoserine dehydrogenase: MSTE_01407.
(4) L-Homoserine <=> O-Phospho-L-homoserine. ATP + L-Homoserine <=> ADP + O-Phospho-L-homoserine (R01771, EC 2.7.1.39). Catalysed by homoserine kinase: thrB (MSTE_01409).
(5) O-Phospho-L-homoserine <=> L-Threonine. O-Phospho-L-homoserine + H2O <=> L-Threonine + Orthophosphate (R01466, EC 4.2.3.1). Catalysed by threonine synthase: MSTE_01408.

[Ornithine-ammonia cycle (module M00978, complete in this genome)]
(1) Ammonia <=> L-Glutamine. ATP + L-Glutamate + Ammonia <=> ADP + Orthophosphate + L-Glutamine (R00253, EC 6.3.1.2). Catalysed by glutamine synthetase: MSTE_01859, MSTE_01870, glnN (MSTE_02316).
(2) L-Glutamine <=> Carbamoyl phosphate. 2 ATP + L-Glutamine + HCO3- + H2O <=> 2 ADP + Orthophosphate + L-Glutamate + Carbamoyl phosphate (R00575, EC 6.3.5.5). Catalysed by carbamoyl-phosphate synthase large subunit: carB (MSTE_02775); carbamoyl-phosphate synthase small subunit: carA (MSTE_02776).
(3) Carbamoyl phosphate <=> L-Citrulline. Carbamoyl phosphate + L-Ornithine <=> Orthophosphate + L-Citrulline (R01398, EC 2.1.3.3). Catalysed by ornithine carbamoyltransferase: arcB (MSTE_02275).
(4) L-Citrulline <=> N-(L-Arginino)succinate. ATP + L-Citrulline + L-Aspartate <=> AMP + Diphosphate + N-(L-Arginino)succinate (R01954, EC 6.3.4.5). Catalysed by argininosuccinate synthase: argG (MSTE_02277).
(5) N-(L-Arginino)succinate <=> L-Arginine. N-(L-Arginino)succinate <=> Fumarate + L-Arginine (R01086, EC 4.3.2.1). Catalysed by argininosuccinate lyase: argH (MSTE_02278).
(6) L-Arginine <=> CO2 + Ammonia. L-Arginine + 2 H2O <=> L-Ornithine + CO2 + 2 Ammonia (R13308, EC 3.5.3.27). Catalysed by arginine dihydrolase: MSTE_03990.

[Mycolic acid biosynthesis, meromycolic acid + alpha-carboxyacyl-CoA + trehalose => TMM => TDM/mAGP/GMM (module M00887, complete in this genome)]
(1) Very-long-chain acyl-CoA <=> Very-long-chain alpha-carboxyacyl-CoA. ATP + Very-long-chain acyl-CoA + HCO3- <=> ADP + Orthophosphate + Very-long-chain alpha-carboxyacyl-CoA (R13256, EC 6.4.1.-). Catalysed by acetyl-CoA/propionyl-CoA/long-chain acyl-CoA carboxylase, biotin carboxylase, biotin carboxyl carrier protein: MSTE_03786; long-chain acyl-CoA carboxylase carboxyl transferase subunit: MSTE_00180; propionyl-CoA/long-chain acyl-CoA carboxylase carboxyl transferase subunit: MSTE_03763; acyl-CoA carboxylase epsilon subunit: MSTE_03764.
(2) New starting compound: Meromycolic acid <=> Meromycoloyl-[acp Pks13]. ATP + Meromycolic acid + Acyl-carrier protein <=> AMP + Diphosphate + Meromycoloyl-[acp Pks13] (R13274, EC 6.2.1.-). Catalysed by fatty acyl-AMP ligase FadD32: MSTE_00178, MSTE_04632.
(3) Meromycoloyl-[acp Pks13] + Very-long-chain alpha-carboxyacyl-CoA + alpha,alpha-Trehalose <=> Trehalose mycolic-beta-ketoester. Meromycoloyl-[acp] + Very-long-chain alpha-carboxyacyl-CoA + alpha,alpha-Trehalose <=> Trehalose mycolic-beta-ketoester + CoA + CO2 + Acyl-carrier protein (R13275). Catalysed by polyketide synthase 13: MSTE_00179.
(4) Trehalose mycolic-beta-ketoester <=> Trehalose monomycolate. Trehalose monomycolate + NADP+ <=> Trehalose mycolic-beta-ketoester + NADPH + H+ (R13276). Catalysed by mycolic acid reductase: MSTE_01530.
(5) Trehalose monomycolate <=> Trehalose dimycolate. 2 Trehalose monomycolate <=> alpha,alpha-Trehalose + Trehalose dimycolate (R13277, EC 2.3.1.122). Catalysed by diacylglycerol O-acyltransferase / trehalose O-mycolyltransferase / mycolyltransferase Ag85: MSTE_00174, MSTE_00175, MSTE_00176, MSTE_03350.
(6) From the product of step 4: Trehalose monomycolate <=> mAGP. Trehalose monomycolate + AGP <=> alpha,alpha-Trehalose + mAGP (R13278, EC 2.3.1.-). Catalysed by diacylglycerol O-acyltransferase / trehalose O-mycolyltransferase / mycolyltransferase Ag85: MSTE_00174, MSTE_00175, MSTE_00176, MSTE_03350.
(7) From the product of step 4: Trehalose monomycolate + D-Glucose <=> Glucose monomycolate. Trehalose monomycolate + D-Glucose <=> alpha,alpha-Trehalose + Glucose monomycolate (R13280, EC 2.3.1.-). Catalysed by diacylglycerol O-acyltransferase / trehalose O-mycolyltransferase / mycolyltransferase Ag85: MSTE_00174, MSTE_00175, MSTE_00176, MSTE_03350.

[Ornithine biosynthesis, glutamate => ornithine (module M00028, complete in this genome)]
(1) L-Glutamate <=> N-Acetyl-L-glutamate. Acetyl-CoA + L-Glutamate <=> CoA + N-Acetyl-L-glutamate (R00259, EC 2.3.1.1). Catalysed by amino-acid N-acetyltransferase: MSTE_03053; glutamate N-acetyltransferase / amino-acid N-acetyltransferase: argJ (MSTE_02272); N-acetylglutamate synthase: MSTE_04365.
(2) N-Acetyl-L-glutamate <=> N-Acetyl-L-glutamate 5-phosphate. ATP + N-Acetyl-L-glutamate <=> ADP + N-Acetyl-L-glutamate 5-phosphate (R02649, EC 2.7.2.8). Catalysed by acetylglutamate kinase: argB (MSTE_02273).
(3) N-Acetyl-L-glutamate 5-phosphate <=> N-Acetyl-L-glutamate 5-semialdehyde. N-Acetyl-L-glutamate 5-semialdehyde + Orthophosphate + NADP+ <=> N-Acetyl-L-glutamate 5-phosphate + NADPH + H+ (R03443, EC 1.2.1.38). Catalysed by N-acetyl-gamma-glutamyl-phosphate reductase: argC (MSTE_02271).
(4) N-Acetyl-L-glutamate 5-semialdehyde <=> N-Acetylornithine. N-Acetylornithine + 2-Oxoglutarate <=> N-Acetyl-L-glutamate 5-semialdehyde + L-Glutamate (R02283, EC 2.6.1.11). Catalysed by acetylornithine/N-succinyldiaminopimelate aminotransferase: argD.
(5) N-Acetylornithine <=> L-Ornithine. N-Acetylornithine + L-Glutamate <=> L-Ornithine + N-Acetyl-L-glutamate (R02282, EC 2.3.1.35). Catalysed by glutamate N-acetyltransferase / amino-acid N-acetyltransferase: argJ.

[Guanine ribonucleotide biosynthesis, IMP => GDP,GTP (module M00050, complete in this genome)]
(1) IMP <=> Xanthosine 5'-phosphate. IMP + NAD+ + H2O <=> Xanthosine 5'-phosphate + NADH + H+ (R01130, EC 1.1.1.205). Catalysed by IMP dehydrogenase: MSTE_03869, guaB (MSTE_03870).
(2) Xanthosine 5'-phosphate <=> GMP. ATP + Xanthosine 5'-phosphate + Ammonia <=> AMP + Diphosphate + GMP (R01230, EC 6.3.5.2). Catalysed by GMP synthase (glutamine-hydrolysing): guaA (MSTE_03867). Alternatively: ATP + Xanthosine 5'-phosphate + L-Glutamine + H2O <=> AMP + Diphosphate + GMP + L-Glutamate (R01231, EC 6.3.5.2). Catalysed by GMP synthase (glutamine-hydrolysing): guaA.
(3) GMP <=> GDP. ATP + GMP <=> ADP + GDP (R00332, EC 2.7.4.8). Catalysed by guanylate kinase: MSTE_02771.
(4) GDP <=> GTP. ATP + GDP <=> ADP + GTP (R00330, EC 2.7.4.6). Catalysed by nucleoside-diphosphate kinase: ndk.

[Pyrimidine ribonucleotide biosynthesis, UMP => UDP/UTP,CDP/CTP (module M00052, complete in this genome)]
(1) UMP <=> UDP. ATP + UMP <=> ADP + UDP (R00158, EC 2.7.4.22). Catalysed by uridylate kinase: pyrH (MSTE_03162).
(2) UDP <=> UTP. ATP + UDP <=> ADP + UTP (R00156, EC 2.7.4.6). Catalysed by nucleoside-diphosphate kinase: ndk.
(3) UTP <=> CTP. ATP + UTP + Ammonia <=> ADP + Orthophosphate + CTP (R00571, EC 6.3.4.2). Catalysed by CTP synthase: pyrG (MSTE_02301). Alternatively: ATP + UTP + L-Glutamine + H2O <=> ADP + Orthophosphate + CTP + L-Glutamate (R00573, EC 6.3.4.2). Catalysed by CTP synthase: pyrG.
(4) CTP <=> CDP. ATP + CDP <=> ADP + CTP (R00570, EC 2.7.4.6). Catalysed by nucleoside-diphosphate kinase: ndk.

[Ectoine biosynthesis, aspartate => ectoine (module M00033, complete in this genome)]
(1) L-Aspartate <=> 4-Phospho-L-aspartate. Reaction R00480 (MSTE_00302), as in step 1 of module M00016.
(2) 4-Phospho-L-aspartate <=> L-Aspartate 4-semialdehyde. Reaction R02291 (asd), as in step 2 of module M00016.
(3) L-Aspartate 4-semialdehyde <=> L-2,4-Diaminobutanoate. L-Glutamate + L-Aspartate 4-semialdehyde <=> 2-Oxoglutarate + L-2,4-Diaminobutanoate (R06977, EC 2.6.1.76). Catalysed by diaminobutyrate-2-oxoglutarate transaminase: MSTE_01684, MSTE_02195.
(4) L-2,4-Diaminobutanoate <=> N(gamma)-Acetyldiaminobutyrate. L-2,4-Diaminobutanoate + Acetyl-CoA <=> N(gamma)-Acetyldiaminobutyrate + CoA (R06978, EC 2.3.1.178). Catalysed by L-2,4-diaminobutyric acid acetyltransferase: MSTE_02196.
(5) N(gamma)-Acetyldiaminobutyrate <=> Ectoine. N(gamma)-Acetyldiaminobutyrate <=> H2O + Ectoine (R06979, EC 4.2.1.108). Catalysed by L-ectoine synthase: ectC (MSTE_02194).

[NAD biosynthesis, aspartate => quinolinate => NAD (module M00115, complete in this genome)]
(1) L-Aspartate <=> Iminoaspartate. L-Aspartate + Oxygen <=> Iminoaspartate + Hydrogen peroxide (R00481, EC 1.4.3.16). Catalysed by L-aspartate oxidase: MSTE_02602.
(2) Iminoaspartate <=> Quinolinate. Quinolinate + 2 H2O + Orthophosphate <=> Iminoaspartate + Glycerone phosphate (R04292, EC 2.5.1.72). Catalysed by quinolinate synthase: nadA (MSTE_02603).
(3) Quinolinate <=> Nicotinate D-ribonucleotide. Nicotinate D-ribonucleotide + Diphosphate + CO2 <=> Quinolinate + 5-Phospho-alpha-D-ribose 1-diphosphate (R03348, EC 2.4.2.19). Catalysed by nicotinate-nucleotide pyrophosphorylase (carboxylating): MSTE_02601.
(4) Nicotinate D-ribonucleotide <=> Deamino-NAD+. ATP + Nicotinate D-ribonucleotide <=> Diphosphate + Deamino-NAD+ (R03005, EC 2.7.7.18). Catalysed by nicotinate-nucleotide adenylyltransferase: nadD (MSTE_01621).
(5) Deamino-NAD+ <=> NAD+. ATP + Deamino-NAD+ + Ammonia <=> AMP + Diphosphate + NAD+ (R00189, EC 6.3.1.5). Catalysed by NAD+ synthase: nadE (MSTE_03433).

[Pantothenate biosynthesis, valine/L-aspartate => pantothenate (module M00119, complete in this genome)]
(1) L-Valine <=> 3-Methyl-2-oxobutanoic acid. Reaction R01214 (MSTE_01886), as in step 5 of module M00019.
(2) 3-Methyl-2-oxobutanoic acid <=> 2-Dehydropantoate. 5,10-Methylenetetrahydrofolate + 3-Methyl-2-oxobutanoic acid + H2O <=> Tetrahydrofolate + 2-Dehydropantoate (R01226, EC 2.1.2.11). Catalysed by 3-methyl-2-oxobutanoate hydroxymethyltransferase: panB (MSTE_01855).
(3) 2-Dehydropantoate <=> (R)-Pantoate. (R)-Pantoate + NADP+ <=> 2-Dehydropantoate + NADPH + H+ (R02472, EC 1.1.1.169). Catalysed by 2-dehydropantoate 2-reductase: MSTE_02871.
(4) New starting compound: L-Aspartate <=> beta-Alanine. L-Aspartate <=> beta-Alanine + CO2 (R00489, EC 4.1.1.11, 4.1.1.15). Catalysed by aspartate 1-decarboxylase: panD (MSTE_00490); glutamate decarboxylase: MSTE_03886.
(5) (R)-Pantoate + beta-Alanine <=> Pantothenate. ATP + (R)-Pantoate + beta-Alanine <=> AMP + Diphosphate + Pantothenate (R02473, EC 6.3.2.1). Catalysed by pantoate--beta-alanine ligase: panC (MSTE_00489).

[Coenzyme A biosynthesis, pantothenate => CoA (module M00120, complete in this genome)]
(1) Pantothenate <=> D-4'-Phosphopantothenate. ATP + Pantothenate <=> ADP + D-4'-Phosphopantothenate (R03018, EC 2.7.1.33). Catalysed by type I pantothenate kinase: coaA (MSTE_01202); type III pantothenate kinase: coaX (MSTE_00491).
(2) D-4'-Phosphopantothenate <=> (R)-4'-Phosphopantothenoyl-L-cysteine. CTP + D-4'-Phosphopantothenate + L-Cysteine <=> CMP + Diphosphate + (R)-4'-Phosphopantothenoyl-L-cysteine (R04231, EC 6.3.2.5). Catalysed by phosphopantothenoylcysteine decarboxylase / phosphopantothenate---cysteine ligase: MSTE_02769.
(3) (R)-4'-Phosphopantothenoyl-L-cysteine <=> Pantetheine 4'-phosphate. (R)-4'-Phosphopantothenoyl-L-cysteine <=> Pantetheine 4'-phosphate + CO2 (R03269, EC 4.1.1.36). Catalysed by phosphopantothenoylcysteine decarboxylase / phosphopantothenate---cysteine ligase: MSTE_02769.
(4) Pantetheine 4'-phosphate <=> Dephospho-CoA. ATP + Pantetheine 4'-phosphate <=> Diphosphate + Dephospho-CoA (R03035, EC 2.7.7.3). Catalysed by pantetheine-phosphate adenylyltransferase: coaD (MSTE_03237).
(5) Dephospho-CoA <=> CoA. ATP + Dephospho-CoA <=> ADP + CoA (R00130, EC 2.7.1.24). Catalysed by dephospho-CoA kinase: MSTE_02233.

[Biotin biosynthesis, pimeloyl-ACP/CoA => biotin (module M00123, complete in this genome)]
(1) Pimeloyl-[acyl-carrier protein] <=> 8-Amino-7-oxononanoate. Pimeloyl-[acyl-carrier protein] + L-Alanine <=> 8-Amino-7-oxononanoate + Acyl-carrier protein + CO2 (R10124, EC 2.3.1.47). Catalysed by 8-amino-7-oxononanoate synthase: MSTE_02614.
(2) New starting compound: Pimeloyl-CoA <=> 8-Amino-7-oxononanoate. Pimeloyl-CoA + L-Alanine <=> 8-Amino-7-oxononanoate + CoA + CO2 (R03210, EC 2.3.1.47). Catalysed by 8-amino-7-oxononanoate synthase: MSTE_02614.
(3) 8-Amino-7-oxononanoate <=> 7,8-Diaminononanoate. S-Adenosyl-L-methionine + 8-Amino-7-oxononanoate <=> S-Adenosyl-4-methylthio-2-oxobutanoate + 7,8-Diaminononanoate (R03231, EC 2.6.1.62). Catalysed by adenosylmethionine---8-amino-7-oxononanoate aminotransferase: bioA (MSTE_02615).
(4) 7,8-Diaminononanoate <=> Dethiobiotin. ATP + 7,8-Diaminononanoate + CO2 <=> ADP + Orthophosphate + Dethiobiotin (R03182, EC 6.3.3.3). Catalysed by dethiobiotin synthetase: bioD (MSTE_02613).
(5) Dethiobiotin <=> Biotin. Dethiobiotin + Sulfur donor + 2 S-Adenosyl-L-methionine + 2 e- + 2 H+ <=> Biotin + 2 L-Methionine + 2 5'-Deoxyadenosine (R01078, EC 2.8.1.6). Catalysed by biotin synthase: bioB (MSTE_02611).

[Assimilatory sulfate reduction, sulfate => H2S (module M00176, complete in this genome)]
(1) Sulfate <=> Adenylyl sulfate. ATP + Sulfate <=> Diphosphate + Adenylyl sulfate (R00529, EC 2.7.7.4). Catalysed by bifunctional enzyme CysN/CysC: MSTE_01536, MSTE_04359; sulfate adenylyltransferase subunit 1: MSTE_01659; sulfate adenylyltransferase subunit 2: MSTE_01537, MSTE_01660, MSTE_04358.
(2) Adenylyl sulfate <=> 3'-Phosphoadenylyl sulfate. ATP + Adenylyl sulfate <=> ADP + 3'-Phosphoadenylyl sulfate (R00509, EC 2.7.1.25). Catalysed by bifunctional enzyme CysN/CysC: MSTE_01536, MSTE_04359.
(3) 3'-Phosphoadenylyl sulfate <=> Sulfite. Thioredoxin + 3'-Phosphoadenylyl sulfate <=> Thioredoxin disulfide + Sulfite + Adenosine 3',5'-bisphosphate (R02021, EC 1.8.4.8). Catalysed by phosphoadenosine phosphosulfate reductase: cysH (MSTE_01661).
(4) Sulfite <=> Hydrogen sulfide. Hydrogen sulfide + 3 NADP+ + 3 H2O <=> Sulfite + 3 NADPH + 3 H+ (R00858, EC 1.8.1.2). Catalysed by sulfite reductase (NADPH) flavoprotein alpha-component: MSTE_02373, MSTE_02428, MSTE_02434, MSTE_02463. Alternatively: Hydrogen sulfide + 6 Oxidized ferredoxin + 3 H2O <=> Sulfite + 6 Reduced ferredoxin + 6 H+ (R00859, EC 1.8.7.1). Catalysed by sulfite reductase (ferredoxin): MSTE_01662.

[Fatty acid biosynthesis, initiation (module M00082, complete in this genome)]
(1) Acetyl-CoA <=> Malonyl-CoA. Reaction R00742 (MSTE_03698, MSTE_03786, MSTE_01794), as in step 1 of module M00885.
(2) Malonyl-CoA <=> Malonyl-[acyl-carrier protein]. Reaction R01626 (MSTE_01797, MSTE_01495), as in step 2 of module M00885.
(3) From the substrate of step 1: Acetyl-CoA <=> Acetyl-[acyl-carrier protein]. Acetyl-CoA + Acyl-carrier protein <=> CoA + Acetyl-[acyl-carrier protein] (R01624, EC 2.3.1.-). Catalysed by fatty acid synthase, bacteria type: MSTE_01495.
(4) Acetyl-[acyl-carrier protein] + Malonyl-[acyl-carrier protein] <=> Acetoacetyl-[acp]. Reaction R04355 (MSTE_01495), as in step 1 of module M00083.
Alternative to steps 3-4: Acetyl-CoA + Malonyl-[acyl-carrier protein] <=> Acetoacetyl-[acp]. Acetyl-CoA + Malonyl-[acyl-carrier protein] <=> Acetoacetyl-[acp] + CoA + CO2 (R10707, EC 2.3.1.180). Catalysed by 3-oxoacyl-[acyl-carrier-protein] synthase III: MSTE_02106.

[Ergothioneine biosynthesis, bacteria, histidine => ergothioneine (module M01062, complete in this genome)]
(1) L-Glutamate + L-Cysteine <=> gamma-L-Glutamyl-L-cysteine. ATP + L-Glutamate + L-Cysteine <=> ADP + Orthophosphate + gamma-L-Glutamyl-L-cysteine (R00894, EC 6.3.2.2). Catalysed by glutamate---cysteine ligase: egtA (MSTE_00328); glutamate---cysteine ligase / carboxylate-amine ligase: MSTE_04360.
(2) New starting compound: L-Histidine <=> Hercynine. L-Histidine + 3 S-Adenosyl-L-methionine + H+ <=> Hercynine + 3 S-Adenosyl-L-homocysteine (R01169, EC 2.1.1.44). Catalysed by L-histidine Nalpha-methyltransferase: egtD (MSTE_00331).
(3) gamma-L-Glutamyl-L-cysteine + Hercynine <=> gamma-L-Glutamyl-S-(hercyn-2-yl)-L-cysteine S-oxide. Hercynine + gamma-L-Glutamyl-L-cysteine + Oxygen <=> gamma-L-Glutamyl-S-(hercyn-2-yl)-L-cysteine S-oxide + H2O (R11013, EC 1.14.99.50). Catalysed by gamma-glutamyl hercynylcysteine S-oxide synthase: egtB (MSTE_00329).
(4) gamma-L-Glutamyl-S-(hercyn-2-yl)-L-cysteine S-oxide <=> S-(Hercyn-2-yl)-L-cysteine S-oxide. gamma-L-Glutamyl-S-(hercyn-2-yl)-L-cysteine S-oxide + H2O <=> S-(Hercyn-2-yl)-L-cysteine S-oxide + L-Glutamate (R11021, EC 3.5.1.118). Catalysed by gamma-glutamyl hercynylcysteine S-oxide hydrolase: egtC (MSTE_00330).
(5) S-(Hercyn-2-yl)-L-cysteine S-oxide <=> Ergothioneine. S-(Hercyn-2-yl)-L-cysteine S-oxide + Reduced acceptor <=> Ergothioneine + Pyruvate + Ammonia + Acceptor (R11023, EC 4.4.1.36). Catalysed by hercynylcysteine S-oxide lyase: egtE (MSTE_00332).

[Galactofuranan biosynthesis, decaprenyl phosphate + UDP-GlcNAc (+ dTDP-Rha/UDP-Galf) => GL-5 (module M00888, complete in this genome)]
(1) Decaprenol phosphate + UDP-N-acetyl-D-glucosamine <=> GlcNAc-pyrophosphoryldecaprenol. UDP-N-acetyl-D-glucosamine + Decaprenol phosphate <=> UMP + GlcNAc-pyrophosphoryldecaprenol (R12075, EC 2.7.8.35). Catalysed by UDP-GlcNAc:undecaprenyl-phosphate/decaprenyl-phosphate GlcNAc-1-phosphate transferase: MSTE_01419.
(2) GlcNAc-pyrophosphoryldecaprenol + dTDP-L-rhamnose <=> Rhamnosyl-N-acetyl-glucosaminyl-decaprenyl diphosphate. dTDP-L-rhamnose + GlcNAc-pyrophosphoryldecaprenol <=> dTDP + Rhamnosyl-N-acetyl-glucosaminyl-decaprenyl diphosphate (R12077, EC 2.4.1.289). Catalysed by N-acetylglucosaminyl-diphospho-decaprenol L-rhamnosyltransferase: MSTE_03745.
(3) Rhamnosyl-N-acetyl-glucosaminyl-decaprenyl diphosphate + UDP-alpha-D-galactofuranose <=> Glycolipid 3. UDP-alpha-D-galactofuranose + Rhamnosyl-N-acetyl-glucosaminyl-decaprenyl diphosphate <=> UDP + Glycolipid 3 (R12078, EC 2.4.1.287). Catalysed by rhamnopyranosyl-N-acetylglucosaminyl-diphospho-decaprenol beta-1,3/1,4-galactofuranosyltransferase: MSTE_00201.
(4) Glycolipid 3 <=> Glycolipid 4. UDP-alpha-D-galactofuranose + Glycolipid 3 <=> UDP + Glycolipid 4 (R12079, EC 2.4.1.287). Catalysed by rhamnopyranosyl-N-acetylglucosaminyl-diphospho-decaprenol beta-1,3/1,4-galactofuranosyltransferase: MSTE_00201.
(5) Glycolipid 4 <=> Glycolipid 5. UDP-alpha-D-galactofuranose + Glycolipid 4 <=> UDP + Glycolipid 5 (R12080, EC 2.4.1.288). Catalysed by galactofuranosylgalactofuranosylrhamnosyl-N-acetylglucosaminyl-diphospho-decaprenol beta-1,5/1,6-galactofuranosyltransferase: MSTE_00170.

[GABA (gamma-Aminobutyrate) shunt (module M00027, complete in this genome)]
(1) L-Glutamate <=> 4-Aminobutanoate. L-Glutamate <=> 4-Aminobutanoate + CO2 (R00261, EC 4.1.1.15). Catalysed by glutamate decarboxylase: MSTE_03886.
(2) 4-Aminobutanoate <=> Succinate semialdehyde. 4-Aminobutanoate + 2-Oxoglutarate <=> Succinate semialdehyde + L-Glutamate (R01648, EC 2.6.1.19). Catalysed by 4-aminobutyrate aminotransferase: MSTE_04586; 4-aminobutyrate aminotransferase / (S)-3-amino-2-methylpropionate transaminase / 5-aminovalerate transaminase: MSTE_04382.
(3) Succinate semialdehyde <=> Succinate. Succinate semialdehyde + NAD+ + H2O <=> Succinate + NADH + H+ (R00713, EC 1.2.1.16). Catalysed by succinate-semialdehyde dehydrogenase / glutarate-semialdehyde dehydrogenase: gabD2 (MSTE_00859), MSTE_04383, MSTE_04587. Alternatively: Succinate semialdehyde + NADP+ + H2O <=> Succinate + NADPH + H+ (R00714, EC 1.2.1.16, 1.2.1.79). Catalysed by succinate-semialdehyde dehydrogenase / glutarate-semialdehyde dehydrogenase: gabD2, MSTE_04383, MSTE_04587.

[Methionine degradation (module M00035, complete in this genome)]
(1) L-Methionine <=> S-Adenosyl-L-methionine. Orthophosphate + Diphosphate + S-Adenosyl-L-methionine <=> ATP + L-Methionine + H2O (R00177, EC 2.5.1.6). Catalysed by S-adenosylmethionine synthetase: metK (MSTE_02768).
(2) S-Adenosyl-L-methionine <=> S-Adenosyl-L-homocysteine. S-Adenosyl-L-methionine + DNA cytosine <=> S-Adenosyl-L-homocysteine + 5-Methylcytosine in DNA (R04858, EC 2.1.1.37). Catalysed by DNA (cytosine-5)-methyltransferase 1: MSTE_02879, MSTE_03586.
(3) S-Adenosyl-L-homocysteine <=> L-Homocysteine. S-Adenosyl-L-homocysteine + H2O <=> Adenosine + L-Homocysteine (R00192, EC 3.13.2.1). Catalysed by adenosylhomocysteinase: ahcY (MSTE_03726).
(4) L-Serine + L-Homocysteine <=> L-Cystathionine. L-Serine + L-Homocysteine <=> L-Cystathionine + H2O (R01290, EC 4.2.1.22). Catalysed by cystathionine beta-synthase: MSTE_01163.

[Adenine ribonucleotide biosynthesis, IMP => ADP,ATP (module M00049, complete in this genome)]
(1) IMP <=> N6-(1,2-Dicarboxyethyl)-AMP. GTP + IMP + L-Aspartate <=> GDP + Orthophosphate + N6-(1,2-Dicarboxyethyl)-AMP (R01135, EC 6.3.4.4). Catalysed by adenylosuccinate synthase: purA (MSTE_04429).
(2) N6-(1,2-Dicarboxyethyl)-AMP <=> AMP. N6-(1,2-Dicarboxyethyl)-AMP <=> Fumarate + AMP (R01083, EC 4.3.2.2). Catalysed by adenylosuccinate lyase: MSTE_00647.
(3) AMP <=> ADP. ATP + AMP <=> 2 ADP (R00127, EC 2.7.4.3). Catalysed by adenylate kinase: adk (MSTE_03933).
(4) ADP <=> ATP. ATP + NDP <=> ADP + Nucleoside triphosphate (R00331, EC 2.7.4.6). Catalysed by nucleoside-diphosphate kinase: ndk.

[Glycine cleavage system (module M00621, complete in this genome)]
(1) Glycine + Lipoylprotein <=> [Protein]-S8-aminomethyldihydrolipoyllysine + CO2 (R03425, EC 1.4.4.2). Catalysed by glycine cleavage system P protein (glycine dehydrogenase): gcvP (MSTE_02342).
(2) [Protein]-S8-aminomethyldihydrolipoyllysine + Tetrahydrofolate <=> Dihydrolipoylprotein + 5,10-Methylenetetrahydrofolate + Ammonia (R04125, EC 2.1.2.10). Catalysed by glycine cleavage system T protein (aminomethyltransferase): gcvT (MSTE_01885).
(3) Dihydrolipoylprotein <=> Lipoylprotein. Dihydrolipoylprotein + NAD+ <=> Lipoylprotein + NADH + H+ (R03815, EC 1.8.1.4). Catalysed by dihydrolipoyl dehydrogenase: MSTE_04304.
(4) From the substrate of step 2: Glycine + Tetrahydrofolate <=> Ammonia + 5,10-Methylenetetrahydrofolate. Glycine + Tetrahydrofolate + NAD+ <=> 5,10-Methylenetetrahydrofolate + Ammonia + CO2 + NADH + H+ (R01221, EC 1.4.1.27). Catalysed by glycine cleavage system P protein (glycine dehydrogenase): gcvP; dihydrolipoyl dehydrogenase: MSTE_04304; glycine cleavage system T protein (aminomethyltransferase): gcvT; glycine cleavage system H protein: gcvH (MSTE_02337).

[Leucine biosynthesis, 2-oxoisovalerate => 2-oxoisocaproate (module M00432, complete in this genome)]
(1) 3-Methyl-2-oxobutanoic acid + Acetyl-CoA <=> alpha-Isopropylmalate. alpha-Isopropylmalate + CoA <=> Acetyl-CoA + 3-Methyl-2-oxobutanoic acid + H2O (R01213, EC 2.3.3.13). Catalysed by 2-isopropylmalate synthase: leuA (MSTE_00296).
(2) alpha-Isopropylmalate => (2R,3S)-3-Isopropylmalate. alpha-Isopropylmalate <=> 2-Isopropylmaleate + H2O (R03968, EC 4.2.1.33). Catalysed by 3-isopropylmalate/(R)-2-methylmalate dehydratase large subunit: leuC (MSTE_03271); 3-isopropylmalate/(R)-2-methylmalate dehydratase small subunit: leuD (MSTE_03270). Then: (2R,3S)-3-Isopropylmalate <=> 2-Isopropylmaleate + H2O (R04001, EC 4.2.1.33). Catalysed by 3-isopropylmalate/(R)-2-methylmalate dehydratase large subunit: leuC; 3-isopropylmalate/(R)-2-methylmalate dehydratase small subunit: leuD.
(3) (2R,3S)-3-Isopropylmalate <=> 4-Methyl-2-oxopentanoate. (2R,3S)-3-Isopropylmalate + NAD+ <=> (2S)-2-Isopropyl-3-oxosuccinate + NADH + H+ (R04426, EC 1.1.1.85). Catalysed by 3-isopropylmalate dehydrogenase: leuB (MSTE_03282). Then: 4-Methyl-2-oxopentanoate + CO2 <=> (2S)-2-Isopropyl-3-oxosuccinate (R01652). Non-enzymatic.

[dTDP-L-Rha biosynthesis, Glc-1P => dTDP-L-Rha (module M00793, complete in this genome)]
(1) D-Glucose 1-phosphate <=> dTDP-glucose. dTTP + D-Glucose 1-phosphate <=> Diphosphate + dTDP-glucose (R02328, EC 2.7.7.24). Catalysed by glucose-1-phosphate thymidylyltransferase: MSTE_04295.
(2) dTDP-glucose <=> dTDP-4-oxo-6-deoxy-D-glucose. dTDP-glucose <=> dTDP-4-oxo-6-deoxy-D-glucose + H2O (R06513, EC 4.2.1.46). Catalysed by dTDP-glucose 4,6-dehydratase: MSTE_03929.
(3) dTDP-4-oxo-6-deoxy-D-glucose <=> dTDP-4-dehydro-beta-L-rhamnose (R06514, EC 5.1.3.13). Catalysed by dTDP-4-dehydrorhamnose 3,5-epimerase: rfbC (MSTE_02550), MSTE_03930.
(4) dTDP-4-dehydro-beta-L-rhamnose <=> dTDP-L-rhamnose. dTDP-L-rhamnose + NADP+ <=> dTDP-4-dehydro-beta-L-rhamnose + NADPH + H+ (R02777, EC 1.1.1.133). Catalysed by dTDP-4-dehydrorhamnose reductase: MSTE_03746.

[Glycogen biosynthesis, glucose-1P => glycogen/starch (module M00854, complete in this genome)]
(1) D-Glucose 1-phosphate <=> UDP-glucose. UTP + D-Glucose 1-phosphate <=> Diphosphate + UDP-glucose (R00289, EC 2.7.7.9). Catalysed by UTP--glucose-1-phosphate uridylyltransferase: MSTE_01058.
(2) UDP-glucose <=> Amylose. UDP-glucose + Amylose <=> UDP + Amylose (R00292, EC 2.4.1.11). Catalysed by glycogen synthase: MSTE_03333.
(3) From the substrate of step 1: D-Glucose 1-phosphate <=> ADP-glucose. ATP + D-Glucose 1-phosphate <=> Diphosphate + ADP-glucose (R00948, EC 2.7.7.27). Catalysed by glucose-1-phosphate adenylyltransferase: glgC (MSTE_01318).
(4) ADP-glucose <=> Amylose. Reaction R02421. No gene is listed for this step.
(5) Amylose <=> Starch (R02110, EC 2.4.1.18). Catalysed by 1,4-alpha-glucan branching enzyme: glgB (MSTE_01443); 1,4-alpha-glucan branching enzyme: MSTE_03332.

[Lipoic acid biosynthesis, plants and bacteria, octanoyl-ACP => dihydrolipoyl-E2/H (module M00881, complete in this genome)]
(1) Octanoyl-[acp] <=> [Lipoyl-carrier protein E2]-N6-octanoyl-L-lysine. Octanoyl-[acp] + Lipoyl-carrier protein E2 <=> [Lipoyl-carrier protein E2]-N6-octanoyl-L-lysine + Acyl-carrier protein (R12427, EC 2.3.1.181). Catalysed by lipoyl(octanoyl) transferase: lipB (MSTE_01879).
(2) [Lipoyl-carrier protein E2]-N6-octanoyl-L-lysine <=> Enzyme N6-(dihydrolipoyl)lysine. [Lipoyl-carrier protein E2]-N6-octanoyl-L-lysine + [Fe-S] cluster scaffold protein carrying a [4Fe-4S]2+ cluster + 2 S-Adenosyl-L-methionine + 2 Reduced [2Fe-2S] ferredoxin + 8 H+ <=> Enzyme N6-(dihydrolipoyl)lysine + [Fe-S] cluster scaffold protein + 2 Hydrogen sulfide + 4 Fe2+ + 2 L-Methionine + 2 5'-Deoxyadenosine + 2 Oxidized [2Fe-2S] ferredoxin (R12423, EC 2.8.1.8). Catalysed by lipoyl synthase: lipA (MSTE_01878).
(3) From the substrate of step 1: Octanoyl-[acp] <=> [Glycine cleavage system H]-N6-octanoyl-L-lysine. Octanoyl-[acp] + Glycine cleavage system H <=> [Glycine cleavage system H]-N6-octanoyl-L-lysine + Acyl-carrier protein (R12428, EC 2.3.1.181). Catalysed by lipoyl(octanoyl) transferase: lipB.
(4) [Glycine cleavage system H]-N6-octanoyl-L-lysine <=> Dihydrolipoylprotein. [Glycine cleavage system H]-N6-octanoyl-L-lysine + [Fe-S] cluster scaffold protein carrying a [4Fe-4S]2+ cluster + 2 S-Adenosyl-L-methionine + 2 Reduced [2Fe-2S] ferredoxin + 8 H+ <=> Dihydrolipoylprotein + [Fe-S] cluster scaffold protein + 2 Hydrogen sulfide + 4 Fe2+ + 2 L-Methionine + 2 5'-Deoxyadenosine + 2 Oxidized [2Fe-2S] ferredoxin (R12424, EC 2.8.1.8). Catalysed by lipoyl synthase: lipA.

[Proline metabolism (module M00972, complete in this genome)]
(1) L-Ornithine <=> L-Glutamate 5-semialdehyde. L-Ornithine + 2-Oxoglutarate <=> L-Glutamate 5-semialdehyde + L-Glutamate (R00667, EC 2.6.1.13). Catalysed by ornithine--oxo-acid transaminase: MSTE_03991.
(2) L-Glutamate 5-semialdehyde <=> (S)-1-Pyrroline-5-carboxylate. L-Glutamate 5-semialdehyde <=> (S)-1-Pyrroline-5-carboxylate + H2O (R03314). Non-enzymatic.
(3) (S)-1-Pyrroline-5-carboxylate <=> L-Proline. L-Proline + NAD+ <=> (S)-1-Pyrroline-5-carboxylate + NADH + H+ (R01248, EC 1.5.1.2). Catalysed by pyrroline-5-carboxylate reductase: proC (MSTE_04172). Alternatively: L-Proline + NADP+ <=> (S)-1-Pyrroline-5-carboxylate + NADPH + H+ (R01251, EC 1.5.1.2). Catalysed by pyrroline-5-carboxylate reductase: proC.
(4) L-Proline <=> (S)-1-Pyrroline-5-carboxylate. L-Proline + Quinone <=> (S)-1-Pyrroline-5-carboxylate + Hydroquinone (R01253, EC 1.5.5.2). Catalysed by proline dehydrogenase: MSTE_01299.

[Serine biosynthesis, glycerate-3P => serine (module M00020, complete in this genome)]
(1) 3-Phospho-D-glycerate <=> 3-Phosphonooxypyruvate. 3-Phospho-D-glycerate + NAD+ <=> 3-Phosphonooxypyruvate + NADH + H+ (R01513, EC 1.1.1.95). Catalysed by D-3-phosphoglycerate dehydrogenase / 2-oxoglutarate reductase: MSTE_03283.
(2) 3-Phosphonooxypyruvate <=> O-Phospho-L-serine. O-Phospho-L-serine + 2-Oxoglutarate <=> 3-Phosphonooxypyruvate + L-Glutamate (R04173, EC 2.6.1.52). Catalysed by phosphoserine aminotransferase: serC (MSTE_00834).
(3) O-Phospho-L-serine <=> L-Serine. O-Phospho-L-serine + H2O <=> L-Serine + Orthophosphate (R00582, EC 3.1.3.3). Catalysed by phosphoserine phosphatase: MSTE_03368.

[C10-C20 isoprenoid biosynthesis, bacteria (module M00364, complete in this genome)]
(1) Dimethylallyl diphosphate + Isopentenyl diphosphate <=> Geranyl diphosphate. Dimethylallyl diphosphate + Isopentenyl diphosphate <=> Diphosphate + Geranyl diphosphate (R01658, EC 2.5.1.1). Catalysed by geranylgeranyl diphosphate synthase, type I: MSTE_01929.
(2) Geranyl diphosphate + Isopentenyl diphosphate <=> trans,trans-Farnesyl diphosphate. Geranyl diphosphate + Isopentenyl diphosphate <=> Diphosphate + trans,trans-Farnesyl diphosphate (R02003, EC 2.5.1.10). Catalysed by geranylgeranyl diphosphate synthase, type I: MSTE_01929.
(3) trans,trans-Farnesyl diphosphate + Isopentenyl diphosphate <=> Geranylgeranyl diphosphate. trans,trans-Farnesyl diphosphate + Isopentenyl diphosphate <=> Diphosphate + Geranylgeranyl diphosphate (R02061, EC 2.5.1.29). Catalysed by geranylgeranyl diphosphate synthase, type I: MSTE_01929.

[Proline biosynthesis, glutamate => proline (module M00015, complete in this genome)]
(1) L-Glutamate <=> L-Glutamyl 5-phosphate. ATP + L-Glutamate <=> ADP + L-Glutamyl 5-phosphate (R00239, EC 2.7.2.11). Catalysed by glutamate 5-kinase: proB (MSTE_01612).
